One subsystem of tarmodel_candida (hongzhonglu/AlphaGEM), a genome-scale metabolic model of an organism or community that the file does not name: 8 reactions and 17 genes.
The model file names no subsystems; reactions are grouped by the subsystem or pathway that their identifiers have in BiGG, VMH, KEGG or MetaCyc, so a group may be only a fragment of its pathway.

1. D-fructose 1-phosphate D-glyceraldehyde-3-phosphate-lyase, EC 4.1.2.13
   D-fructose 1-phosphate <=> D-glyceraldehyde + dihydroxyacetone phosphate  (cytosol)
   Genes: Q9URB4

2. D-glyceraldehyde kinase, EC 2.7.1.28
   D-glyceraldehyde + ATP => H+ + ADP + glyceraldehyde 3-phosphate  (cytosol)
   Genes: A0A1D8PEI2 or A0A1D8PEI2
   Note: New rxns from databases curation (PR #304)

3. D-sorbitol dehydrogenase (D-fructose producing), EC 1.1.1.14
   D-glucitol + NAD => D-fructose + H+ + NADH  (cytosol)
   Genes: A0A1D8PDC5 or A0A1D8PNH7 or A0A1D8PS45 or O94038 or A0A1D8PU61 or A0A1D8PP43 or A0A1D8PH67 or A0A1D8PUB4 or Q5AC33 or A0A1D8PUB4

4. ATP:D-fructose 6-phosphotransferase, EC 2.7.1.1
   D-fructose + ATP => H+ + ADP + beta-D-Fructose 6-phosphate  (cytosol)
   Genes: Q59TZ8
   Note: added after new annotation (PR #142)

5. ATP:D-fructose-6-phosphate 2-phosphotransferase, EC 2.7.1.105, 3.1.3.46
   ATP + beta-D-Fructose 6-phosphate => H+ + ADP + beta-D-fructose 2,6-bisphosphate  (cytosol)
   Genes: A0A1D8PCP7
   Note: added after new annotation (PR #142)

6. fructose-2,6-bisphosphate 2-phosphatase, EC 3.1.3.46
   H2O + beta-D-fructose 2,6-bisphosphate => phosphate + D-fructose 6-phosphate  (cytosol)
   Genes: A0A1D8PCP7 or Q5A340

7. mannose-1-phosphate guanylyltransferase, EC 2.7.7.13
   H+ + D-mannose 1-phosphate + GTP => diphosphate + GDP-alpha-D-mannose  (cytosol)
   Genes: Q5AL34 or O93827

8. [1,4-(N-Acetyl-beta-D-glucosaminyl)]n glycanohydrolase, EC 3.2.1.14
   H2O + chitin <=> N-Acetyl-D-glucosamine  (cytosol)
   Genes: Q5AM60
   Note: added after new annotation (PR #142)

Genes: Q9URB4, A0A1D8PDC5, A0A1D8PNH7, A0A1D8PS45, O94038, A0A1D8PU61, A0A1D8PP43, A0A1D8PH67, A0A1D8PUB4, Q5AC33, A0A1D8PCP7, Q5A340, Q5AL34, O93827, Q59TZ8, Q5AM60, A0A1D8PEI2

Subsystem: Fructose and mannose metabolism